Pentose and glucuronate interconversions in Homo sapiens
Subsystem of ecModel_batch (SysBioChalmers/EnzymeConstrained_humanModels), a genome-scale metabolic model of Homo sapiens. It holds 27 reactions and 12 genes.

1. (arm) (arm_HMR_8341)
   H+ + L-arabinose + NADPH => pmet_HMR_8341  (cytosol)
   Genes: AKR7A2 or AKR1B1 or AKR1A1

2. (No1) (HMR_8341No1)
   pmet_HMR_8341 [cytosol] + 1.5518e-06 prot_O43488 [extracellular] => L-arabitol [cytosol] + NADP+ [cytosol]
   Genes: AKR7A2

3. (reversible) (HMR_8342_REV)
   L-arabitol + NAD+ => H+ + L-xylulose + NADH  (cytosol)

4. HMR_8342
   H+ + L-xylulose + NADH => L-arabitol + NAD+  (cytosol)

5. (No1) (HMR_4590No1)
   H+ [cytosol] + L-xylulose [cytosol] + NADPH [cytosol] + 0.00018519 prot_Q7Z4W1 [extracellular] => NADP+ [cytosol] + xylitol [cytosol]
   Genes: DCXR

6. (arm) (arm_HMR_4591)
   NAD+ + xylitol => pmet_HMR_4591  (cytosol)
   Genes: PECR or MECR

7. (No1) (HMR_4591No1)
   pmet_HMR_4591 [cytosol] + 8.7627e-05 prot_Q9BY49 [extracellular] => H+ [cytosol] + L-xylulose [cytosol] + NADH [cytosol]
   Genes: PECR

8. (No2) (HMR_4591No2)
   pmet_HMR_4591 [cytosol] + 7.8006e-07 prot_Q9BV79 [extracellular] => H+ [cytosol] + L-xylulose [cytosol] + NADH [cytosol]
   Genes: MECR

9. (No1) (HMR_4593No1)
   NAD+ [cytosol] + xylitol [cytosol] + 0.00010288 prot_Q00796 [extracellular] => D-xylulose [cytosol] + H+ [cytosol] + NADH [cytosol]
   Genes: SORD

10. (reversible) (No1) (HMR_4595_REVNo1)
   ATP [cytosol] + D-xylulose [cytosol] + 7.9365e-06 prot_O75191 [extracellular] => ADP [cytosol] + D-xylulose-5-phosphate [cytosol] + H+ [cytosol]
   Genes: XYLB

11. (No1) (HMR_4595No1)
   ADP [cytosol] + D-xylulose-5-phosphate [cytosol] + H+ [cytosol] + 7.9365e-06 prot_O75191 [extracellular] => ATP [cytosol] + D-xylulose [cytosol]
   Genes: XYLB

12. (reversible) (arm) (arm_HMR_4592_REV)
   NADP+ + xylitol => pmet_HMR_4592_REV  (cytosol)
   Genes: AKR1B1 or AKR1B10

13. (reversible) (No1) (HMR_4592_REVNo1)
   1.9425e-06 prot_P15121 [extracellular] + pmet_HMR_4592_REV [cytosol] => D-xylose [cytosol] + H+ [cytosol] + NADPH [cytosol]
   Genes: AKR1B1

14. (arm) (arm_HMR_4592)
   D-xylose + H+ + NADPH => pmet_HMR_4592  (cytosol)
   Genes: AKR1B1 or AKR1B10

15. (No1) (HMR_4592No1)
   0.0001634 prot_P15121 [extracellular] + pmet_HMR_4592 [cytosol] => NADP+ [cytosol] + xylitol [cytosol]
   Genes: AKR1B1

16. (No2) (HMR_4592No2)
   1.5518e-06 prot_O60218 [extracellular] + pmet_HMR_4592 [cytosol] => NADP+ [cytosol] + xylitol [cytosol]
   Genes: AKR1B10

17. (reversible) (No2) (HMR_4592_REVNo2)
   1.1067e-06 prot_O60218 [extracellular] + pmet_HMR_4592_REV [cytosol] => D-xylose [cytosol] + H+ [cytosol] + NADPH [cytosol]
   Genes: AKR1B10

18. (No2) (HMR_8341No2)
   1.9425e-06 prot_P15121 [extracellular] + pmet_HMR_8341 [cytosol] => L-arabitol [cytosol] + NADP+ [cytosol]
   Genes: AKR1B1

19. (No3) (HMR_8341No3)
   4.2735e-05 prot_P14550 [extracellular] + pmet_HMR_8341 [cytosol] => L-arabitol [cytosol] + NADP+ [cytosol]
   Genes: AKR1A1

20. (No1) (HMR_8727No1)
   H2O [cytosol] + UDP-glucuronate [cytosol] + 5.0875e-08 prot_Q9Y673 [extracellular] => D-glucuronate 1-phosphate [cytosol] + 2 H+ [cytosol] + UMP [cytosol]
   Genes: ALG5

21. (No1) (HMR_8729No1)
   H2O [cytosol] + UDP-glucuronate [cytosol] + 0.00016437 prot_Q8NBZ7 [extracellular] => glucuronate [cytosol] + H+ [cytosol] + UDP [cytosol]
   Genes: UXS1

22. (No1) (HMR_6537No1)
   glucuronate [cytosol] + H+ [cytosol] + NADPH [cytosol] + 4.2735e-05 prot_P14550 [extracellular] => L-gulonate [cytosol] + NADP+ [cytosol]
   Genes: AKR1A1

23. (reversible) (No1) (HMR_8352_REVNo1)
   L-gulonate [cytosol] + NAD+ [cytosol] + 3.7538e-05 prot_Q9Y2S2 [extracellular] => 3-dehydro-L-gulonate [cytosol] + H+ [cytosol] + NADH [cytosol]
   Genes: CRYL1

24. (No1) (HMR_8352No1)
   3-dehydro-L-gulonate [cytosol] + H+ [cytosol] + NADH [cytosol] + 3.7538e-05 prot_Q9Y2S2 [extracellular] => L-gulonate [cytosol] + NAD+ [cytosol]
   Genes: CRYL1

25. (reversible) (No1) (HMR_6537_REVNo1)
   L-gulonate [cytosol] + NADP+ [cytosol] + 2.0839e-07 prot_P14550 [extracellular] => glucuronate [cytosol] + H+ [cytosol] + NADPH [cytosol]
   Genes: AKR1A1

26. (No1) (HMR_8344No1)
   glucuronate [endoplasmic reticulum] + H+ [endoplasmic reticulum] + NADPH [endoplasmic reticulum] + 4.2735e-05 prot_P14550 [extracellular] => L-gulonate [endoplasmic reticulum] + NADP+ [endoplasmic reticulum]
   Genes: AKR1A1

27. (reversible) (No1) (HMR_8344_REVNo1)
   L-gulonate [endoplasmic reticulum] + NADP+ [endoplasmic reticulum] + 2.0839e-07 prot_P14550 [extracellular] => glucuronate [endoplasmic reticulum] + H+ [endoplasmic reticulum] + NADPH [endoplasmic reticulum]
   Genes: AKR1A1

Genes: DCXR, PECR, MECR, AKR1B1, AKR1B10, SORD, XYLB, AKR7A2, AKR1A1, CRYL1, ALG5, UXS1